Drug metabolism in Escherichia coli DEC5B
Subsystem of AGORA2 Escherichia coli DEC5B, a genome-scale metabolic model of Escherichia coli DEC5B, version 2.01. It holds 184 reactions and 3 genes.

reaction | equation | compartment | EC | gene rule | PMID
1HIBUP_S_GLCAASE: 1-hydroxy S-ibuprofen beta-glucuronidase | 1-hydroxy S-ibuprofen-glucuronide + H2O => 1-hydroxy S-ibuprofen + D-glucuronate + H+ | cytosol | - | 868156.3.2120_56.peg | -
1HMDGLUC_GLCAASE: 1-OH-midazolam-glucuronide beta-glucuronidase | 1-OH-midazolam-glucuronide + H2O => 1-OH-midazolam + D-glucuronate | cytosol | - | 868156.3.2120_56.peg | -
2HATVACIDGLUC_GLCAASE: 2-hydroxy-atorvastatin-acyl-glucuronide beta-glucuronidase | 2-hydroxy-atorvastatin-acyl-glucuronide + H2O => 2-hydroxy-atorvastatin-acid / ortho-hydroxy-atorvastatin acid + D-glucuronate + H+ | cytosol | - | 868156.3.2120_56.peg | -
2HATVLACGLUC_GLCAASE: 2-hydroxy-atorvastatin-lactone-glucuronide beta-glucuronidase | 2-hydroxy-atorvastatin-lactone-glucuronide + H2O => 2-hydroxy-atorvastatin-lactone / ortho-hydroxy-atorvastatin lactone + D-glucuronate | cytosol | - | 868156.3.2120_56.peg | -
2HIBUP_S_GLCAASE: 2-hydroxy-S-ibuprofen beta-glucuronidase | 2-hydroxy S-ibuprofen-glucuronide + H2O => 2-hydroxy-S-ibuprofen + D-glucuronate + H+ | cytosol | - | 868156.3.2120_56.peg | -
2OH_CBZ_GLC_GLCAASE: 2-Hydroxy Carbamazepine Glucuronide beta-glucuronidase | 2-Hydroxy Carbamazepine Glucuronide + H2O => 2-Hydroxycarbamazepine + D-glucuronate | cytosol | - | 868156.3.2120_56.peg | -
2OH_MTZ_GLC_GLCAASE: 2-Hydroxymetronidazole Glucuronide beta-glucuronidase | 2-Hydroxymetronidazole Glucuronide + H2O => 2-Hydroxymetronidazole + D-glucuronate | cytosol | - | 868156.3.2120_56.peg | -
3HIBUP_S_GLCAASE: 3-hydroxy S-ibuprofen beta-glucuronidase | 3-hydroxy S-ibuprofen-glucuronide + H2O => 3-hydroxy S-ibuprofen + D-glucuronate + H+ | cytosol | - | 868156.3.2120_56.peg | -
3OH_CBZ_GLC_GLCAASE: 3-Hydroxy Carbamazepine Glucuronide beta-glucuronidase | 3-Hydroxy Carbamazepine Glucuronide + H2O => 3-Hydroxycarbamazepine + D-glucuronate | cytosol | - | 868156.3.2120_56.peg | -
3OH_DLOR_GLC_GLCAASE: 3-Hydroxydesloratadine Glucuronide beta-glucuronidase | 3-Hydroxydesloratadine Glucuronide + H2O => 3-Hydroxydesloratadine + D-glucuronate | cytosol | - | 868156.3.2120_56.peg | -
3OH_MDEA_GLC_GLCAASE: 3-Hydroxy N-Desethylamiodarone Glucuronide (3-Hydroxy_MDEA_Glc) (M15) beta-glucuronidase | 3-Hydroxy N-Desethylamiodarone Glucuronide (3-Hydroxy_MDEA_Glc) (M15) + H2O => 3-Hydroxy N-Desethylamiodarone (3-Hydroxy_MDEA) (M8) + D-glucuronate | cytosol | - | 868156.3.2120_56.peg | -
3OH_MXN_GLC_GLCAASE: 3-Hydroxymorphinan O-Glucuronide beta-glucuronidase | 3-Hydroxymorphinan O-Glucuronide + H2O => 3-Hydroxymorphinan + D-glucuronate | cytosol | - | 868156.3.2120_56.peg | -
4DH_TPNO_1GLC_GLCAASE: 4-Dehydroxytempol 1-O-Glucuronide beta-glucuronidase | 4-Dehydroxytempol 1-O-Glucuronide + H2O => 4-Dehydroxytempol + D-glucuronate + H+ | cytosol | - | 868156.3.2120_56.peg | -
4HMDGLUC_GLCAASE: 4-OH-midazolam-glucuronide beta-glucuronidase | 4-OH-midazolam-glucuronide + H2O => 4-OH-midazolam + D-glucuronate | cytosol | - | 868156.3.2120_56.peg | -
4OH_DCF_GLC_GLCAASE: 4-Hydroxydiclofenac Glucuronide beta-glucuronidase | 4-Hydroxydiclofenac Glucuronide + H2O => 4-Hydroxydiclofenac + D-glucuronate + H+ | cytosol | - | 868156.3.2120_56.peg | -
4OH_KP_GLC_GLCAASE: 4-Hydroxybenzyl Ketoprofen Glucuronide beta-glucuronidase | 4-Hydroxybenzyl Ketoprofen Glucuronide + H2O => 4-Hydroxybenzyl Ketoprofen + D-glucuronate + H+ | cytosol | - | 868156.3.2120_56.peg | -
4OH_LEVOLE_GLC_GLCAASE: 4-Hydroxy Levamisole Glucuronide beta-glucuronidase | 4-Hydroxy Levamisole Glucuronide + H2O => 4-Hydroxy Levamisole (M1) + D-glucuronate | cytosol | - | 868156.3.2120_56.peg | -
4OH_METH_GLC_GLCAASE: 4-Hydroxymethamphetamine Glucuronide beta-glucuronidase | 4-Hydroxymethamphetamine Glucuronide + H2O => 4-Hydroxymethamphetamine + D-glucuronate + H+ | cytosol | - | 868156.3.2120_56.peg | -
4OH_PROPL_GLC_GLCAASE: 4-Hydroxypropranolol Glucuronide beta-glucuronidase | 4-Hydroxypropranolol Glucuronide + H2O => 4-Hydroxypropanolol + D-glucuronate | cytosol | - | 868156.3.2120_56.peg | -
4OH_TRZ_GLC_GLCAASE: 4-Hydroxy Triazolam Glucuronide beta-glucuronidase | 4-Hydroxy Triazolam Glucuronide + H2O => 4-Hydroxytriazolam + D-glucuronate | cytosol | - | 868156.3.2120_56.peg | -
4OH_VCZ_GLC_GLCAASE: 4-Hydroxyvoriconazole Glucuronide beta-glucuronidase | 4-Hydroxyvoriconazole Glucuronide + H2O => 4-Hydroxyvoriconazole + D-glucuronate + H+ | cytosol | - | 868156.3.2120_56.peg | -
5OHFVSGLU_GLCAASE: 5-hydroxy-fluvastatin-glucuronide beta-glucuronidase | 5-hydroxy-fluvastatin-glucuronide + H2O => 5-hydroxy-fluvastatin + D-glucuronate | cytosol | - | 868156.3.2120_56.peg | -
5OH_SULFP_GLC_GLCAASE: 5-Hydroxy-Sulfapyridine-O-Glucuronide beta-glucuronidase | 5-Hydroxy-Sulfapyridine-O-Glucuronide + H2O => 5-Hydroxy-Sulfapyridine + D-glucuronate + H+ | cytosol | - | 868156.3.2120_56.peg | -
6BHGLZGLC_GLCAASE: 6-beta-OH-gliclazide-glucuronide beta-glucuronidase | 6-beta-OH-gliclazide-glucuronide + H2O => 6-beta-OH-gliclazide + D-glucuronate | cytosol | - | 868156.3.2120_56.peg | -
6OHFVSGLU_GLCAASE: 6-hydroxy-fluvastatin-glucuronide beta-glucuronidase | 6-hydroxy-fluvastatin-glucuronide + H2O => 6-hydroxy-fluvastatin + D-glucuronate | cytosol | - | 868156.3.2120_56.peg | -
7BHGLZ_GLCAASE: 7-beta-OH-gliclazide beta-glucuronidase | 7-beta-OH-gliclazide-glucuronide + H2O => 7-beta-OH-gliclazide + D-glucuronate | cytosol | - | 868156.3.2120_56.peg | -
7OH_EFV_GLC_GLCAASE: 7-hydroxy-Efavirenz Glucuronide beta-glucuronidase | 7-hydroxy-Efavirenz Glucuronide + H2O => 7-hydroxy-Efavirenz + D-glucuronate + H+ | cytosol | - | 868156.3.2120_56.peg | -
814DIOH_EFV_GLC_GLCAASE: 8 14-Dihydroxyefavirenz Glucuronide beta-glucuronidase | 8,14-Dihydroxyefavirenz Glucuronide + H2O => 8,14-Dihydroxyefavirenz + D-glucuronate + H+ | cytosol | - | 868156.3.2120_56.peg | -
8OH_EFV_GLC_GLCAASE: 8-hydroxy-Efavirenz Glucuronide beta-glucuronidase | 8-hydroxy-Efavirenz Glucuronide + H2O => 8-hydroxy-Efavirenz + D-glucuronate + H+ | cytosol | - | 868156.3.2120_56.peg | -
AC5ASAc: 5-aminosalicylic acid acetylation | 5-Aminosalicylic Acid (Mesalamine) + Acetyl-CoA => N-Acetyl-5-Aminosalicylic Acid + CoA | cytosol | - | 868156.3.1913_48.peg | -
ACMPGLU_GLCAASE: Acetaminophen glucuronide beta-glucuronidase | Acetaminophen glucuronide + H2O => acetaminophen/ paracetamol + D-glucuronate | cytosol | - | 868156.3.2120_56.peg | -
ACMP_GLC_GLCAASE: Acetaminophen Glucuronide beta-glucuronidase | Acetaminophen Glucuronide + H2O => acetaminophen/ paracetamol + D-glucuronate | cytosol | - | 868156.3.2120_56.peg | -
AC_AMN_B_GLY_GLC_GLCAASE: Acetyl 4-Aminobenzoylglycine Glucuronide beta-glucuronidase | Acetyl 4-Aminobenzoylglycine Glucuronide + H2O => Acetyl 4-Aminobenzoylglycine + D-glucuronate | cytosol | - | 868156.3.2120_56.peg | -
ALKP_R788epp: Glycerone Phosphate Phosphohydrolase (Fostamatinib), periplasmatic | O2 [periplasm] + R788 (Fostamatinib) [periplasm] => CO2 [periplasm] + H+ [cytosol] + phosphate [cytosol] + R406 [periplasm] | several | - | - | -
ALPZ_4OH_GLC_GLCAASE: 4-Hydroxyalprazolam Glucuronide beta-glucuronidase | 4-Hydroxyalprazolam Glucuronide + H2O => 4-Hydroxyalprazolam + D-glucuronate | cytosol | - | 868156.3.2120_56.peg | -
ALPZ_AOH_GLC_GLCAASE: Alpha-Hydroxyalprazolam Glucuronide beta-glucuronidase | Alpha-Hydroxyalprazolam Glucuronide + H2O => Alpha-Hydroxyalprazolam + D-glucuronate | cytosol | - | 868156.3.2120_56.peg | -
AM14_GLC_GLCAASE: Desmethylalfentanil Glucuronide (AM14 Glucuronide) beta-glucuronidase | Desmethylalfentanil Glucuronide (AM14 Glucuronide) + H2O => Desmethylalfentanil (AM14) + D-glucuronate + H+ | cytosol | - | 868156.3.2120_56.peg | -
AM1CGLC_GLCAASE: AM1c-glucuronide (cyclosporine) beta-glucuronidase | AM1c-glucuronide (cyclosporine) + H2O => AM1c (cyclosporine) + D-glucuronate | cytosol | - | 868156.3.2120_56.peg | -
AM5_GLC_GLCAASE: N-(4-Hydroxyphenyl)Propanamide Glucuronide (AM5 Glucuronide) beta-glucuronidase | N-(4-Hydroxyphenyl)Propanamide Glucuronide (AM5 Glucuronide) + H2O => N-(4-Hydroxyphenyl)Propanamide (AM5) + D-glucuronate + H+ | cytosol | - | 868156.3.2120_56.peg | -
AM6_GLC_GLCAASE: Desmethylnoralfentanil Glucuronide (AM6 Glucuronide) beta-glucuronidase | Desmethylnoralfentanil Glucuronide (AM6 Glucuronide) + H2O => Desmethylnoralfentanil (AM6) + D-glucuronate + H+ | cytosol | - | 868156.3.2120_56.peg | -
AMIO_C_GLC_GLCAASE: Carboxylamiodarone Glucuronide (M19) beta-glucuronidase | Carboxylamiodarone Glucuronide (M19) + H2O => Carboxylamiodarone (M12) + D-glucuronate + H+ | cytosol | - | 868156.3.2120_56.peg | -
AMIO_GLC_GLCAASE: Amiodarone Glucuronide (M16) beta-glucuronidase | Amiodarone Glucuronide (M16) + H2O => Amiodarone + D-glucuronate + H+ | cytosol | - | 868156.3.2120_56.peg | -
AMNTD_M6_GLC_GLCAASE: Amantadine M6 Glucuronide beta-glucuronidase | Amantadine M6 Glucuronide + H2O => Oxidation Product Of M3 M6 + D-glucuronate | cytosol | - | 868156.3.2120_56.peg | -
AMN_B_GLY_GLC_GLCAASE: 4-Aminobenzoylglycine Glucuronide beta-glucuronidase | 4-Aminobenzoylglycine Glucuronide + H2O => 4-Aminobenzoylglycine + D-glucuronate | cytosol | - | 868156.3.2120_56.peg | -
ATVACYLGLUC_GLCAASE: atorvastatin-acyl-glucuronide / G2 beta-glucuronidase | atorvastatin-acyl-glucuronide / G2 => atorvastatin-lactone + D-glucuronate | cytosol | - | 868156.3.2120_56.peg | -
ATVETHGLUC_GLCAASE: atorvastatin-ether-glucuronide -G1 beta-glucuronidase | atorvastatin-ether-glucuronide -G1 + 2 H2O => atorvastatin-acid + 2 D-glucuronate | cytosol | - | 868156.3.2120_56.peg | -
ATVLACGLUC_GLCAASE: atorvastatin-lactone-ether-glucuronide / G3 beta-glucuronidase | atorvastatin-lactone-ether-glucuronide / G3 + H2O => atorvastatin-lactone + D-glucuronate | cytosol | - | 868156.3.2120_56.peg | -
BHPM_GLC_GLCAASE: Bis-(P-Hydroxy-Phenyl)-Pyridyl-2-Methane Glucuronide beta-glucuronidase | Bis-(P-Hydroxy-Phenyl)-Pyridyl-2-Methane Glucuronide + H2O => (Bis-(P-Hydroxyphenyl)-Pyridyl-2-Methane + D-glucuronate + H+ | cytosol | - | 868156.3.2120_56.peg | -
BILR_M10_GLCAASE: BILR M10 beta-glucuronidase | BILR M10 + H2O => BILR 355 + D-glucuronate + H+ | cytosol | - | 868156.3.2120_56.peg | -
BILR_M12_GLCAASE: BILR M12 beta-glucuronidase | BILR M12 + H2O => BILR M7 + D-glucuronate + H+ | cytosol | - | 868156.3.2120_56.peg | -
BILR_M15_GLCAASE: BILR M15 beta-glucuronidase | BILR M15 + H2O => BILR M14 + D-glucuronate + H+ | cytosol | - | 868156.3.2120_56.peg | -
BILR_M16_GLCAASE: BILR M16 beta-glucuronidase | BILR M16 + H2O => BILR 355 + D-glucuronate + H+ | cytosol | - | 868156.3.2120_56.peg | -
BSN_GLC_GLCAASE: Bosentan Glucuronide beta-glucuronidase | Bosentan Glucuronide + H2O => Bosentan + D-glucuronate + H+ | cytosol | - | 868156.3.2120_56.peg | -
BZ_GLC_GLCAASE: Benzoic Acid Glucuronide beta-glucuronidase | Benzoic Acid Glucuronide + H2O => benzoate + D-glucuronate + H+ | cytosol | - | 868156.3.2120_56.peg | -
CAP_NRepp: Chloramphenicol Microbiota nitroreduction, periplasmatic | Chloramphenicol [periplasm] + H+ [cytosol] + NADPH [cytosol] <=> H2O [cytosol] + NADP+ [cytosol] + Nitrosochloramphenicol [periplasm] | several | - | - | -
CARIBUP_S_GLCAASE: S-carboxy ibuprofen beta-glucuronidase | S-carboxy ibuprofen glucuronide + H2O => S-carboxy ibuprofen + D-glucuronate + H+ | cytosol | - | 868156.3.2120_56.peg | -
CBZ_GLC_GLCAASE: Carbamazepine Glucuronide beta-glucuronidase | Carbamazepine Glucuronide + H2O => Carbamazepine + D-glucuronate | cytosol | - | 868156.3.2120_56.peg | -
CCOuqpp: Cytochrome Cbb3 oxidase (Ubiquinol), periplasmatic | 4 H+ [cytosol] + 0.5 O2 [cytosol] + Ubiquinol-8 [cytosol] => H2O [cytosol] + 4 H+ [periplasm] + Ubiquinone-8 [cytosol] | several | - | - | -
CD6168_GLC_GLCAASE: CD6168 Glucuronide beta-glucuronidase | CD6168 Glucuronide + H2O => CD6168 + D-glucuronate + 2 H+ | cytosol | - | 868156.3.2120_56.peg | -
CHLPHNCL_GLC_GLCAASE: Chloramphenicol 3-Glucuronide beta-glucuronidase | Chloramphenicol 3-Glucuronide + H2O => Chloramphenicol + D-glucuronate | cytosol | - | 868156.3.2120_56.peg | -
CLCXB_C_GLC_GLCAASE: Carboxycelecoxib Glucuronide beta-glucuronidase | Carboxycelecoxib Glucuronide + H2O => Carboxycelecoxib + D-glucuronate + H+ | cytosol | - | 868156.3.2120_56.peg | -
CLCXB_GLC_GLCAASE: Celecoxib Glucuronide beta-glucuronidase | Celecoxib Glucuronide + H2O => Celecoxib + D-glucuronate | cytosol | - | 868156.3.2120_56.peg | -
CLOBI_GLC_GLCAASE: Clopidogrel Acyl-Beta-D-Glucuronide beta-glucuronidase | Clopidogrel Acyl-Beta-D-Glucuronide + H2O => Clopidogrel Carboxylic Acid + D-glucuronate | cytosol | - | 868156.3.2120_56.peg | -
CVM1GLUC_GLCAASE: cerivastatin-M1-glucuronide beta-glucuronidase | cerivastatin-M1-glucuronide + H2O => cerivastatin-M1 + D-glucuronate | cytosol | - | 868156.3.2120_56.peg | -
CVM23GLUC_GLCAASE: cerivastatin-M23-glucuronide beta-glucuronidase | cerivastatin-M23-glucuronide + H2O => cerivastatin-M23 + D-glucuronate | cytosol | - | 868156.3.2120_56.peg | -
CZP_NRepp: Clonazepam Microbiota nitroreduction, periplasmatic | Clonazepam [periplasm] + 3 H+ [cytosol] + 3 NADPH [cytosol] <=> 7-Aminoclonazepam [periplasm] + 2 H2O [cytosol] + 3 NADP+ [cytosol] | several | - | - | -
DAA_GLC_GLCAASE: Deaminated Amiodarone Glucuronide (M14) beta-glucuronidase | Deaminated Amiodarone Glucuronide (M14) + H2O => Deaminated Amiodarone (M5) + D-glucuronate | cytosol | - | 868156.3.2120_56.peg | -
DCF_GLC_GLCAASE: Diclofenac Acyl Glucuronide beta-glucuronidase | Diclofenac Acyl Glucuronide + H2O => Diclofenac + D-glucuronate + H+ | cytosol | - | 868156.3.2120_56.peg | -
DDEA_GLC_GLCAASE: Di-N-Desethylamiodarone Glucuronide Conjugate (DDEA_Glc) beta-glucuronidase | Di-N-Desethylamiodarone Glucuronide Conjugate (DDEA_Glc) + H2O => Di-N-Desethylamiodarone (DDEA) + D-glucuronate | cytosol | - | 868156.3.2120_56.peg | -
DES_ASTZL_GLC_GLCAASE: Desmethylastemozole Glucuronide beta-glucuronidase | Desmethylastemozole Glucuronide + H2O => Desmethylastemizole + D-glucuronate | cytosol | - | 868156.3.2120_56.peg | -
DIGOXIN_GLC_GLCAASE: Digoxin 16-Glucuronide beta-glucuronidase | Digoxin 16-Glucuronide + H2O => Digoxin + D-glucuronate + H+ | cytosol | - | 868156.3.2120_56.peg | -
DLB_GLC_GLCAASE: Deleobuvir Glucuronide beta-glucuronidase | Deleobuvir Glucuronide + H2O => Deleobuvir + D-glucuronate + 2 H+ | cytosol | - | 868156.3.2120_56.peg | -
DNPZ_M11_GLCAASE: Donepezil Metabolite M11 beta-glucuronidase | Donepezil Metabolite M11 + H2O => 6-O-Desmethyldonepezil + D-glucuronate | cytosol | - | 868156.3.2120_56.peg | -
DNPZ_M12_GLCAASE: Donepezil Metabolite M12 beta-glucuronidase | Donepezil Metabolite M12 + H2O => 5-O-Desmethyl Donepezil + D-glucuronate | cytosol | - | 868156.3.2120_56.peg | -
DNPZ_M13_GLCAASE: Donepezil Metabolite M13 beta-glucuronidase | Donepezil Metabolite M13 + H2O => Donepezil Metabolite M9 + D-glucuronate | cytosol | - | 868156.3.2120_56.peg | -
DNPZ_M14_GLCAASE: Donepezil Metabolite M14 beta-glucuronidase | Donepezil Metabolite M14 + H2O => Donepezil Metabolite M9 + D-glucuronate | cytosol | - | 868156.3.2120_56.peg | -
DOH_ETR_GLC_GLCAASE: Etravarine Dihydroxylated Glucuronide beta-glucuronidase | Etravarine Dihydroxylated Glucuronide + H2O => Etravarine Dihydroxylated (M4, M5, M6) + D-glucuronate + H+ | cytosol | - | 868156.3.2120_56.peg | -
DOH_VCZ_GLC_GLCAASE: Dihydroxyvoriconazole Glucuronide beta-glucuronidase | Dihydroxyvoriconazole Glucuronide + H2O => Dihydroxyvoriconazole + D-glucuronate + H+ | cytosol | - | 868156.3.2120_56.peg | -
DXO_GLC_GLCAASE: Dextrorphan O-Glucuronide beta-glucuronidase | Dextrorphan O-Glucuronide + H2O => Dextrorphan + D-glucuronate + H+ | cytosol | - | 868156.3.2120_56.peg | -
EFV_GLC_GLCAASE: Efavirenz Glucuronide beta-glucuronidase | Efavirenz Glucuronide + H2O => Efavirenz + D-glucuronate + H+ | cytosol | - | 868156.3.2120_56.peg | -
ELTR_GLC_GLCAASE: Eltrombopag Glucuronide (M2) beta-glucuronidase | Eltrombopag Glucuronide (M2) + H2O => Eltrombopag + D-glucuronate + H+ | cytosol | - | 868156.3.2120_56.peg | -
ELTR_M4_GLCAASE: Eltrombopag M4 (Glucuronide Conjugate) beta-glucuronidase | Eltrombopag M4 (Glucuronide Conjugate) + H2O => D-glucuronate + H+ + Sb_Y (Intermediate Of M4) | cytosol | - | 868156.3.2120_56.peg | -
ESTRADIOLGLC_GLCAASE: Estradiol-17-glucuronide beta-glucuronidase | 17beta-estradiol 3-glucosiduronic acid + H2O => Estradiol c + D-glucuronate + H+ | cytosol | - | 868156.3.2120_56.peg | -
ESTRIOLGLC_GLCAASE: Estriol-16-glucuronide beta-glucuronidase | 16-Glucuronide-estriol + H2O => Estriol c + D-glucuronate + H+ | cytosol | - | 868156.3.2120_56.peg | -
ESTRONEGLC_GLCAASE: Estrone-3-glucuronide beta-glucuronidase | estrone 3-glucosiduronic acid + H2O => Estrone cytosol + D-glucuronate + H+ | cytosol | - | 868156.3.2120_56.peg | -
EZTMB_GLC_GLCAASE: Ezetimibe Glucuronide beta-glucuronidase | Ezetimibe Glucuronide + H2O => Ezetimibe + D-glucuronate | cytosol | - | 868156.3.2120_56.peg | -
FCSND: Cytosine Deaminase (5-Fluorocytosine) | 5-Fluorocytosine + H2O + H+ => 5-Fluorouracil + Ammonium | cytosol | - | 868156.3.544.peg | -
FCSNDepp: Cytosine Deaminase (5-Fluorocytosine), periplasmatic | 5-Fluorocytosine + H2O + H+ => 5-Fluorouracil + Ammonium | periplasm | - | - | -
FVSGLUC_GLCAASE: fluvstatin-glucuronide beta-glucuronidase | fluvstatin-glucuronide + H2O => fluvastatin + D-glucuronate | cytosol | - | 868156.3.2120_56.peg | -
FVSTETGLU_GLCAASE: des-isopropyl-dihydro-fluvastatin-tetranor-glucuronide beta-glucuronidase | des-isopropyl-dihydro-fluvastatin-tetranor-glucuronide + H2O => des-isopropyl-dihydro-fluvastatin-tetranor + D-glucuronate | cytosol | - | 868156.3.2120_56.peg | -
GLTMN_GLC_GLCAASE: Galantamine Glucuronide beta-glucuronidase | Galantamine Glucuronide + H2O => D-glucuronate + Galantamine | cytosol | - | 868156.3.2120_56.peg | -
GMFL_GLC_GLCAASE: Gemfibrozil 1-O-Beta-Glucuronide beta-glucuronidase | Gemfibrozil 1-O-Beta-Glucuronide + H2O => D-glucuronate + Gemfibrozil + H+ | cytosol | - | 868156.3.2120_56.peg | -
GMFL_MIII_GLC_GLCAASE: M3 Glucuronide beta-glucuronidase | M3 Glucuronide + H2O => D-glucuronate + Gemfibrozil M3 (Benzoic Acid Metabolite) + H+ | cytosol | - | 868156.3.2120_56.peg | -
GMFL_MII_GLC_GLCAASE: M2 Glucuronide beta-glucuronidase | M2 Glucuronide + H2O => D-glucuronate + Gemfibrozil M2 (Benzyl Alcohol Metabolite) + H+ | cytosol | - | 868156.3.2120_56.peg | -
GMFL_MI_GLC_GLCAASE: M1 Glucuronide beta-glucuronidase | M1 Glucuronide + H2O => D-glucuronate + Gemfibrozil M1 (4-Ring Hydroxylated Metabolite) + H+ | cytosol | - | 868156.3.2120_56.peg | -
GTACMP_GLCAASE: glucuronide-thiomethyl-acetaminophen conjugate beta-glucuronidase | glucuronide-thiomethyl-acetaminophen conjugate + H2O => D-glucuronate + thiomethyl-conjugate-acetaminophen | cytosol | - | 868156.3.2120_56.peg | -
HKtpp: H+/K+ Gastric/Non-Gastric P-ATPase And ABC ATPase, periplasmatic | ATP [cytosol] + H2O [cytosol] + potassium [periplasm] => ADP [cytosol] + H+ [periplasm] + potassium [cytosol] + phosphate [cytosol] | several | 3.6.3.10, 3.6.3.12 | - | -
HST_37_DIGLC_GLCAASE: Hesperetin 3 7-Diglucuronide beta-glucuronidase | H2O + Hesperetin 3,7-Diglucuronide => D-glucuronate + Hesperetin 7-O-Glucuronide (Aglycone Of Hesperidin) | cytosol | - | 868156.3.2120_56.peg | -
HST_7_GLC_GLCAASE: Hesperetin 7-O-Glucuronide (Aglycone Of Hesperidin) beta-glucuronidase | H2O + Hesperetin 7-O-Glucuronide (Aglycone Of Hesperidin) => D-glucuronate + Hesperetin | cytosol | - | 868156.3.2120_56.peg | -
HST_37_DIGLC_GLCAASE2: Hesperetin 3 7-Diglucuronide beta-glucuronidase | H2O + Hesperetin 3,7-Diglucuronide => D-glucuronate + Hesperetin 3-O-Glucuronide (Aglycone Of Hesperidin) | cytosol | - | 868156.3.2120_56.peg | -
HST_3_GLC_GLCAASE: Hesperetin 3-O-Glucuronide (Aglycone Of Hesperidin) beta-glucuronidase | H2O + Hesperetin 3-O-Glucuronide (Aglycone Of Hesperidin) => D-glucuronate + Hesperetin | cytosol | - | 868156.3.2120_56.peg | -
HST_3GLC_7S_GLCAASE: Hesperetin 3-O-Glucuronide 7-Sulfate beta-glucuronidase | H2O + Hesperetin 3-O-Glucuronide 7-Sulfate => D-glucuronate + H+ + Hesperetin 7-O-Sulfate | cytosol | - | 868156.3.2120_56.peg | -
HST_7GLC_3S_GLCAASE: Hesperetin 7-O-Glucuronide 3-Sulfate beta-glucuronidase | H2O + Hesperetin 7-O-Glucuronide 3-Sulfate => D-glucuronate + H+ + Hesperetin 3-O-Sulfate | cytosol | - | 868156.3.2120_56.peg | -
IBUPGLUC_GLCAASE: ibuprofen acyl glucuronide beta-glucuronidase | H2O + ibuprofen acyl glucuronide => D-glucuronate + H+ + ibuprofen-S | cytosol | - | 868156.3.2120_56.peg | -
IMN_GLC_GLCAASE: Indomethacin Glucuronide beta-glucuronidase | H2O + Indomethacin Glucuronide => D-glucuronate + H+ + Indomethacin | cytosol | - | 868156.3.2120_56.peg | -
INV_M1_GLCAASE: Indanyl Glucuronide M1 beta-glucuronidase | H2O + Indanyl Glucuronide M1 => D-glucuronate + H+ + Indinavir | cytosol | - | 868156.3.2120_56.peg | -
ISNZDAc: 5-aminosalicylic acid acetylation | Acetyl-CoA + Isoniazid <=> N-Acetylisoniazid + CoA | cytosol | - | 868156.3.1913_48.peg | -
ISOSORBIDE_5MN_GLC_GLCAASE: Isosorbide 5-Mononitrate 2-Beta-D-Glucuronide beta-glucuronidase | H2O + Isosorbide 5-Mononitrate 2-Beta-D-Glucuronide => D-glucuronate + Isosorbide 5-Mononitrate | cytosol | - | 868156.3.2120_56.peg | -
KPROFEN_GLC_GLCAASE: Ketoprofen Glucuronide beta-glucuronidase | H2O + Ketoprofen Glucuronide => D-glucuronate + H+ + Ketoprofen (2-(3-Benzoylphenyl)Propionic Acid) | cytosol | - | 868156.3.2120_56.peg | -
LSTN1GLUC_GLCAASE: Losartan-N1-glucuronide beta-glucuronidase | H2O + Losartan-N1-glucuronide => D-glucuronate + H+ + Losartan | cytosol | - | 868156.3.2120_56.peg | -
LSTNM4_GLCAASE: Losartan-M4 (glucuronide derivative) beta-glucuronidase | H2O + Losartan-M4 (glucuronide derivative) => D-glucuronate + H+ + Losartan-E3174/ losartan-M6 | cytosol | - | 868156.3.2120_56.peg | -
LSTNM7_GLCAASE: Losartan-N2-glucuronide / Losartan-M7 beta-glucuronidase | H2O + Losartan-N2-glucuronide / Losartan-M7 => D-glucuronate + H+ + Losartan | cytosol | - | 868156.3.2120_56.peg | -
MDZGLC_GLCAASE: Midazolam-glucuronide beta-glucuronidase | H2O + Midazolam-Glucuronide => D-glucuronate + H+ + Midazolam | cytosol | - | 868156.3.2120_56.peg | -
MDZ_GLC_GLCAASE: Midazolam Glucuronide beta-glucuronidase | H2O + Midazolam Glucuronide => D-glucuronate + Midazolam | cytosol | - | 868156.3.2120_56.peg | -
MISO_GLC_GLCAASE: Misonidazole Glucuronide beta-glucuronidase | H2O + Misonidazole Glucuronide => D-glucuronate + Misonidazole | cytosol | - | 868156.3.2120_56.peg | -
MRPHN_3GLC_GLCAASE: Morphine 3-Glucuronide beta-glucuronidase | H2O + Morphine 3-Glucuronide => D-glucuronate + H+ + Morphine | cytosol | - | 868156.3.2120_56.peg | -
MRPHN_6GLC_GLCAASE: Morphine 6-Glucuronide beta-glucuronidase | H2O + Morphine 6-Glucuronide => D-glucuronate + H+ + Morphine | cytosol | - | 868156.3.2120_56.peg | -
MTZ_GLC_GLCAASE: Metronidazole Beta-D-Glucuronide beta-glucuronidase | H2O + Metronidazole Beta-D-Glucuronide => D-glucuronate + Metronidazole | cytosol | - | 868156.3.2120_56.peg | -
NSLDP_M5_GLC_GLCAASE: Nisoldipine (M5) Glucuronide beta-glucuronidase | H2O + Nisoldipine (M5) Glucuronide => D-glucuronate + H+ + Nisoldipine (M5) | cytosol | - | 868156.3.2120_56.peg | -
NVERP_GLC_GLCAASE: Norverapamil Glucuronide beta-glucuronidase | H2O + H+ + Norverapamil Glucuronide => D-glucuronate + Norverapamil | cytosol | - | 868156.3.2120_56.peg | -
NVERPtepp: beta-glucuronidase reaction product export Norverapamil, periplasmatic | Norverapamil [cytosol] => Norverapamil [periplasm] | several | - | - | -
NZP_NRepp: Nitrazepam Microbiota nitroreduction, periplasmatic | 3 H+ [periplasm] + 3 NADPH [cytosol] + Nitrazepam, Benzalin, Neozepam [periplasm] <=> 7-Amino Nitrozepam [periplasm] + 2 H2O [periplasm] + 3 NADP+ [cytosol] | several | - | - | -
N_OH_PHTN_GLC_GLCAASE: N-Hydroxylated Phenacetin Glucuronide beta-glucuronidase | N-Hydroxylated Phenacetin Glucuronide + H2O => N-Hydroxylated Phenacetin + D-glucuronate | cytosol | - | 868156.3.2120_56.peg | -
ODSM_EGLTMN_GLC_GLCAASE: O-Desmethylepigalantamine Glucuronide beta-glucuronidase | H2O + O-Desmethylepigalantamine Glucuronide => D-glucuronate + O-Desmethylepigalantamine | cytosol | - | 868156.3.2120_56.peg | -
ODSM_GLTMN_GLC_GLCAASE: O-Desmethylgalantamine Glucuronide beta-glucuronidase | H2O + O-Desmethylgalantamine Glucuronide => D-glucuronate + O-Desmethylgalantamine | cytosol | - | 868156.3.2120_56.peg | -
OH_ETR_GLC_GLCAASE: Etravarine Monohydroxylated Glucuronide (M7) beta-glucuronidase | H2O + Etravarine Monohydroxylated Glucuronide (M7) => D-glucuronate + H+ + Etravarine Monohydroxylated (M1, M2, M3) | cytosol | - | 868156.3.2120_56.peg | -
OH_PBL_GLC_GLCAASE: Phenobarbital O-Glucuronide beta-glucuronidase | H2O + Phenobarbital O-Glucuronide => D-glucuronate + P-Hydroxyphenobarbital | cytosol | - | 868156.3.2120_56.peg | -
PHPPA_GLC_GLCAASE: 3-(3-Hydroxyphenyl)Propionate Glucuronide beta-glucuronidase | H2O + 3-(3-Hydroxyphenyl)Propionate Glucuronide => D-glucuronate + p-hydroxyphenylpropionic acid | cytosol | - | 868156.3.2120_56.peg | -
PHTN_GLC_GLCAASE: Phenacetin Glucuronide beta-glucuronidase | H2O + Phenacetin Glucuronide => N-Hydroxylated Phenacetin + D-glucuronate | cytosol | - | 868156.3.2120_56.peg | -
PROB_GLC_GLCAASE: Probenecid Acyl Beta-D-Glucuronide beta-glucuronidase | H2O + Probenecid Acyl Beta-D-Glucuronide => D-glucuronate + H+ + Probenecid | cytosol | - | 868156.3.2120_56.peg | -
PRONT_GLC_GLCAASE: Prontosil Glucuronide beta-glucuronidase | H2O + Prontosil Glucuronide => D-glucuronate + Prontosil | cytosol | - | 868156.3.2120_56.peg | -
PROPL_GLC_GLCAASE: Propranolol Glucuronide beta-glucuronidase | H2O + Propranolol Glucuronide => D-glucuronate + Propranolol | cytosol | - | 868156.3.2120_56.peg | -
PRX_MII_GLC_GLCAASE: Paroxetine Mii Glucuronide beta-glucuronidase | H2O + Paroxetine Mii Glucuronide => D-glucuronate + H+ + Paroxetine Mii | cytosol | - | 868156.3.2120_56.peg | -
PRX_MI_GLC_GLCAASE: Paroxetine Mi Glucuronide beta-glucuronidase | H2O + Paroxetine Mi Glucuronide => D-glucuronate + H+ + Paroxetine Mi | cytosol | - | 868156.3.2120_56.peg | -
PTVSTGLUC_GLCAASE: pitavastatin-glucuronide beta-glucuronidase | 2 H2O + pitavastatin-glucuronide => 2 D-glucuronate + 2 H+ + pitavastatin | cytosol | - | 868156.3.2120_56.peg | -
PVSGLUC_GLCAASE: pravastatin glucuronide beta-glucuronidase | H2O + pravastatin glucuronide => D-glucuronate + pravastatin | cytosol | - | 868156.3.2120_56.peg | -
R406_GLC_GLCAASE: Lactam N-Glucuronide Of R406 beta-glucuronidase | H2O + Lactam N-Glucuronide Of R406 => D-glucuronate + H+ + R406 | cytosol | - | 868156.3.2120_56.peg | -
R529_GLC_GLCAASE: Glucuronide R529 beta-glucuronidase | H2O + Glucuronide R529 => D-glucuronate + H+ + R529 | cytosol | - | 868156.3.2120_56.peg | -
REGFNB_GLC_GLCAASE: Regorafenib-glucuronide beta-glucuronidase | H2O + regorafenib-N-ß-glucuronide => D-glucuronate + H+ + Regorafenib | cytosol | - | 868156.3.2120_56.peg | -
REP_GLC_GLCAASE: Repaglinide Acyl-Beta-D-Glucuronide beta-glucuronidase | H2O + Repaglinide Acyl-Beta-D-Glucuronide => D-glucuronate + H+ + Repaglinide | cytosol | - | 868156.3.2120_56.peg | -
RPN_104557_CB_GLC_GLCAASE: SKF 104557 Carbamyl Glucuronide beta-glucuronidase | H2O + SKF 104557 Carbamyl Glucuronide => CO2 + D-glucuronate + H+ + SKF 104557 (N-Despropyl Ropinirole) | cytosol | - | 868156.3.2120_56.peg | -
RPN_96990_GLC_GLCAASE: SKF 96990 Glucuronide beta-glucuronidase | H2O + SKF 96990 Glucuronide => D-glucuronate + SKF 96990 | cytosol | - | 868156.3.2120_56.peg | -
RPN_OH_GLC_GLCAASE: SKF 89124 Glucuronide beta-glucuronidase | H2O + SKF 89124 Glucuronide => D-glucuronate + Hydroxy Ropinirole | cytosol | - | 868156.3.2120_56.peg | -
RSVGLUC_GLCAASE: rosuvastatin-glucuronide beta-glucuronidase | 2 H2O + rosuvastatin-glucuronide => 2 D-glucuronate + 2 H+ + rosuvastatin | cytosol | - | 868156.3.2120_56.peg | -
R_6OH_WARF_GLC_GLCAASE: R-6-Hydroxywarfarin Glucuronate beta-glucuronidase | R-6-Hydroxywarfarin Glucuronate + H2O => R-6-Hydroxywarfarin + D-glucuronate + 2 H+ | cytosol | - | 868156.3.2120_56.peg | -
R_7OH_WARF_GLC_GLCAASE: R-7-Hydroxy Warfarin Glucuronate beta-glucuronidase | R-7-Hydroxy Warfarin Glucuronate + H2O => R-7-Hydroxywarfarin + D-glucuronate + 2 H+ | cytosol | - | 868156.3.2120_56.peg | -
R_8OH_WARF_GLC_GLCAASE: R-8-Hydroxywarfarin Glucuronate beta-glucuronidase | R-8-Hydroxywarfarin Glucuronate + H2O => R-8-Hydroxywarfarin + D-glucuronate + 2 H+ | cytosol | - | 868156.3.2120_56.peg | -
SCH_488128_GLCAASE: SCH 488128 beta-glucuronidase | H2O + SCH 488128 => Ezetimibe + D-glucuronate | cytosol | - | 868156.3.2120_56.peg | -
SCH_57871_GLC_GLCAASE: SCH 57871 Glucuronide beta-glucuronidase | H2O + SCH 57871 Glucuronide => D-glucuronate + SCH 57871 | cytosol | - | 868156.3.2120_56.peg | -
SELRdmqpp: Selenate reductase (2-demethylmenaquinone), periplasmatic | 2-Demethylmenaquinol 8 [cytosol] + selenate [periplasm] => 2-Demethylmenaquinone 8 [cytosol] + H2O [periplasm] + selenite [periplasm] | several | - | - | -
SELRmqpp: Selenate reductase (Menaquinol), periplasmatic | Menaquinol 8 [cytosol] + selenate [periplasm] => H2O [periplasm] + Menaquinone 8 [cytosol] + selenite [periplasm] | several | - | - | -
SFND_1689_GLC_GLCAASE: Nw 1689 Acyl Glucuronide beta-glucuronidase | H2O + Nw 1689 Acyl Glucuronide => D-glucuronate + H+ + Nw 1689 (N-Dealkylated Safinamide) | cytosol | - | 868156.3.2120_56.peg | -
SFTZ_GLC_GLCAASE: Sulfathiazole Glucuronide beta-glucuronidase | H2O + Sulfathiazole Glucuronide => D-glucuronate + Sulfathiazole | cytosol | - | 868156.3.2120_56.peg | -
SIMVGLUC_GLCAASE: simvastatin-acyl-glucuronide beta-glucuronidase | H2O + simvastatin-acyl-glucuronide => D-glucuronate + H+ + simvastatin dihydroxy acid form | cytosol | - | 868156.3.2120_56.peg | -
SMAP_GLC_GLCAASE: 2-Sulfamoylacetylphenol Glucuronide beta-glucuronidase | H2O + 2-Sulfamoylacetylphenol Glucuronide => D-glucuronate + H+ + 2-Sulfamoylacetylphenol | cytosol | - | 868156.3.2120_56.peg | -
SN38G_GLCAASE: SN38 glucuronide beta-glucuronidase | H2O + SN38 glucuronide => D-glucuronate + H+ + SN-38 | cytosol | - | 868156.3.2120_56.peg | -
SPZ_GLC_GLCAASE: Sulfinpyrazone Glucuronide beta-glucuronidase | H2O + Sulfinpyrazone Glucuronide => D-glucuronate + Sulfinpyrazone | cytosol | - | 868156.3.2120_56.peg | -
SPZ_SFN_GLC_GLCAASE: Sulfinpyrazone Sulfone Glucuronide beta-glucuronidase | H2O + Sulfinpyrazone Sulfone Glucuronide => D-glucuronate + Sulfinpyrazone Sulfone | cytosol | - | 868156.3.2120_56.peg | -
STG_M3_GLCAASE: Sitagliptin M3 (Ether Glucuronide Conjugate Of A Hydroxylated Derivative) beta-glucuronidase | H2O + Sitagliptin M3 (Ether Glucuronide Conjugate Of A Hydroxylated Derivative) => D-glucuronate + Sitagliptin | cytosol | - | 868156.3.2120_56.peg | -
STG_M4_GLCAASE: Sitagliptin M4 (N-Carbomyl Glucuronide Conjugate) beta-glucuronidase | H2O + H+ + Sitagliptin M4 (N-Carbomyl Glucuronide Conjugate) => CO2 + D-glucuronate + Sitagliptin | cytosol | - | 868156.3.2120_56.peg | -
S_4OH_WARF_GLC_GLCAASE: S-4-Hydroxywarfarin Glucuronate beta-glucuronidase | S-4-Hydroxywarfarin Glucuronate + H2O => S-4-Hydroxywarfarin + D-glucuronate + 2 H+ | cytosol | - | 868156.3.2120_56.peg | -
S_6OH_WARF_GLC_GLCAASE: S-6-Hydroxywarfarin Glucuronate beta-glucuronidase | S-6-Hydroxywarfarin Glucuronate + H2O => S-6-Hydroxywarfarin + D-glucuronate + 2 H+ | cytosol | - | 868156.3.2120_56.peg | -
TAT_GLCAASE: N-(2-Methyl-3-Chlorophenyl)-Anthranilic Acid beta-glucuronidase | H2O + N-(2-Methyl-3-Chlorophenyl)-Anthranilic Acid => D-glucuronate + H+ + Tolfenamic Acid | cytosol | - | 868156.3.2120_56.peg | -
TGZ_GLC_GLCAASE: Troglitazone Glucuronide beta-glucuronidase | H2O + Troglitazone Glucuronide => D-glucuronate + Troglitazone | cytosol | - | 868156.3.2120_56.peg | -
THD2pp: NAD(P) transhydrogenase, periplasmatic | 2 H+ [periplasm] + NADH [cytosol] + NADP+ [cytosol] => 2 H+ [cytosol] + NAD+ [cytosol] + NADPH [cytosol] | several | 1.6.1.1 | - | -
TLF_A_M1_GLCAASE: N-(2-Hydroxymethyl-3-Chlorophenyl)-Anthranilic Acid beta-glucuronidase | H2O + N-(2-Hydroxymethyl-3-Chlorophenyl)-Anthranilic Acid => D-glucuronate + H+ + Tolfenamic Acid 2 | cytosol | - | 868156.3.2120_56.peg | -
TLF_A_M2_GLCAASE: N-(2-Hydroxymethyl-3-Chloro-4-Hydroxyphenyl)-Anthranilic Acid beta-glucuronidase | H2O + N-(2-Hydroxymethyl-3-Chloro-4-Hydroxyphenyl)-Anthranilic Acid => D-glucuronate + H+ + Tolfenamic Acid 2A | cytosol | - | 868156.3.2120_56.peg | -
TLF_A_M3_GLCAASE: N-(2-Formyl-3-Chlorophenyl) Anthranilic Acid beta-glucuronidase | H2O + N-(2-Formyl-3-Chlorophenyl) Anthranilic Acid => D-glucuronate + H+ + Tolfenamic Acid 3 | cytosol | - | 868156.3.2120_56.peg | -
TLF_A_M4A_GLCAASE: Tolfenamic Acid M4A beta-glucuronidase | H2O + Tolfenamic Acid M4A => D-glucuronate + H+ + Tolfenamic Acid 1A | cytosol | - | 868156.3.2120_56.peg | -
TLF_A_M4_GLCAASE: N-(2-Methyl-3- Chloro-4-Hydroxyphenyl)-Anthranilic Acid beta-glucuronidase | H2O + N-(2-Methyl-3- Chloro-4-Hydroxyphenyl)-Anthranilic Acid => D-glucuronate + H+ + Tolfenamic Acid 1A | cytosol | - | 868156.3.2120_56.peg | -
TLF_A_M5A_GLCAASE: Tolfenamic Acid M5A beta-glucuronidase | H2O + Tolfenamic Acid M5A => D-glucuronate + Tolfenamic Acid 1B | cytosol | - | 868156.3.2120_56.peg | -
TLF_A_M5B_GLCAASE: Tolfenamic Acid M5B beta-glucuronidase | H2O + Tolfenamic Acid M5B => D-glucuronate + N-(2-Methyl-3-Chloro-5-Hydroxyphenyl)-Anthranilic Acid | cytosol | - | 868156.3.2120_56.peg | -
TLF_A_M5_GLCAASE: N-(2-Methyl-3-Chloro-5-Hydroxyphenyl)-Anthranilic Acid beta-glucuronidase | H2O + N-(2-Methyl-3-Chloro-5-Hydroxyphenyl)-Anthranilic Acid => D-glucuronate + H+ + Tolfenamic Acid 1B | cytosol | - | 868156.3.2120_56.peg | -
TLF_A_M6_GLCAASE: N-(2-Carboxy-3-Chlorophenyl)-Anthranilic Acid beta-glucuronidase | H2O + N-(2-Carboxy-3-Chlorophenyl)-Anthranilic Acid => D-glucuronate + H+ + Tolfenamic Acid 4 | cytosol | - | 868156.3.2120_56.peg | -
TLF_A_M9_GLCAASE: N-(2-Methyl-3-Chloro-4-Metoxyphenyl)-Anthranilic Acid beta-glucuronidase | H2O + N-(2-Methyl-3-Chloro-4-Metoxyphenyl)-Anthranilic Acid => D-glucuronate + H+ + Tolfenamic Acid 1X | cytosol | - | 868156.3.2120_56.peg | -
TLMS_GLC_GLCAASE: Telmisartan Glucuronide beta-glucuronidase | H2O + Telmisartan Glucuronide => D-glucuronate + H+ + Telmisartan | cytosol | - | 868156.3.2120_56.peg | -
TOLCP_AC_GLC_GLCAASE: Tolcapone N-Acetyl Amino Glucuronide beta-glucuronidase | H2O + Tolcapone N-Acetyl Amino Glucuronide => D-glucuronate + Tolcapone N-Acetyl Amino Metabolite | cytosol | - | 868156.3.2120_56.peg | -
TOLCP_AM_GLC_GLCAASE: Tolcapone Amine Glucuronide beta-glucuronidase | H2O + Tolcapone Amine Glucuronide => D-glucuronate + Tolcapone Amine Derivative | cytosol | - | 868156.3.2120_56.peg | -
TOLCP_GLC_GLCAASE: Tolcapone 3-Beta-D-Glucuronide beta-glucuronidase | H2O + Tolcapone 3-Beta-D-Glucuronide => D-glucuronate + Tolcapone | cytosol | - | 868156.3.2120_56.peg | -
TPNO_1GLC_4G_GLCAASE: Tempol 1-O-Glucuronide And 4-O-Glucoside beta-glucuronidase | H2O + Tempol 1-O-Glucuronide And 4-O-Glucoside => D-glucuronate + H+ + Tempol 4-O-Glucoside | cytosol | - | 868156.3.2120_56.peg | -
TPNO_4GLC_GLCAASE: Tempol 4-O-Glucuronide beta-glucuronidase | H2O + Tempol 4-O-Glucuronide => D-glucuronate + H+ + Tempol Hydroxylamine | cytosol | - | 868156.3.2120_56.peg | -
TSACMGLUC_GLCAASE: thiomethyl-sulphoxide-acetaminophen-glucuronide beta-glucuronidase | H2O + thiomethyl-sulphoxide-acetaminophen-glucuronide => D-glucuronate + thiomethyl-sulphoxide-conjugate-acetaminophen | cytosol | - | 868156.3.2120_56.peg | -
ELTR_M3_GLCAASE: Eltrombopag M3 (Glucuronide Conjugate) beta-glucuronidase | 2 S-Adenosyl-L-homocysteine + Eltrombopag M3 (Glucuronide Conjugate) + 4 H+ + 2 NADH => 2 S-Adenosyl-L-methionine + D-glucuronate + 2 NAD+ + Sb-611855 (Intermediate Of M3) | cytosol | - | 868156.3.2120_56.peg | -
GLC3MEACP_GLCAASE: glucuronide-conjugate of 3-methoxy-acetaminophen beta-glucuronidase | S-Adenosyl-L-methionine + glucuronide-conjugate of 3-methoxy-acetaminophen + H2O => 3-methoxy-acetaminophen + S-Adenosyl-L-homocysteine + D-glucuronate + H+ | cytosol | - | 868156.3.2120_56.peg | -

Genes: 868156.3.2120_56.peg, 868156.3.1913_48.peg, 868156.3.544.peg